One subsystem of Staphylococcus aureus subsp. aureus MW2 SEED model (ModelSEED/ProjectNotebooks), a genome-scale metabolic model of Staphylococcus aureus subsp. aureus MW2: 9 reactions and 8 genes.

- H2O + Acetyl-CoA + Acetoacetyl-CoA => CoA + H+ + HMG-CoA in the cytosol. (S)-3-Hydroxy-3-methylglutaryl-CoA acetoacetyl-CoA-lyase (EC 2.3.3.10), encoded by peg.2467.
- 2 NADPH + 2 H+ + HMG-CoA => 2 NADP + CoA + Mevalonic acid in the cytosol. (R)-Mevalonate:NADP+ oxidoreductase (CoA acylating) (EC 1.1.1.34), encoded by peg.2466.
- ATP + Mevalonic acid <=> ADP + 5-phosphomevalonate in the cytosol. ATP:(R)-mevalonate 5-phosphotransferase (EC 2.7.1.36), encoded by peg.545.
- ATP + 5-phosphomevalonate <=> ADP + 5-diphosphomevalonate in the cytosol. ATP:(R)-5-phosphomevalonate phosphotransferase (EC 2.7.4.2), encoded by peg.547.
- ATP + 5-diphosphomevalonate => ADP + Phosphate + CO2 + Isopentenyldiphosphate in the cytosol. ATP:(R)-5-diphosphomevalonate carboxy-lyase (dehydrating) (EC 4.1.1.33), encoded by peg.546.
- Isopentenyldiphosphate <=> DMAPP in the cytosol. Isopentenyl-diphosphate delta3-delta2-isomerase (EC 5.3.3.2), encoded by peg.2267.
- 7 Isopentenyldiphosphate + trans,trans,cis-Geranylgeranyl diphosphate => 7 PPi + Bactoprenyl diphosphate in the cytosol. di-trans,poly-cis-Decaprenyl-diphosphate:isopentenyl-diphosphate (EC 2.5.1.31), encoded by peg.1143.
- Isopentenyldiphosphate + Farnesyldiphosphate => PPi + trans,trans,cis-Geranylgeranyl diphosphate in the cytosol. Farnesyl diphosphate:Isopentenyl diphosphate farnesyl transferase (EC 2.5.1.-), encoded by peg.1143.
- ATP + 4--cytidine5-diphospho-2-C-methyl-D-erythritol <=> ADP + 2-phospho-4--cytidine5-diphospho-2-C-methyl-D-erythritol in the cytosol. ATP: 4-(Cytidine 5'-diphospho)-2-C-methyl-D-erythritol (EC 2.7.1.148), encoded by peg.450.

Subsystem: Mevalonate Branch of Isoprenoid Biosynthesis